One subsystem of Lactobacillus rhamnosus strain 308 (Tjmoutinho/Lactobacillus), a genome-scale metabolic model of Lacticaseibacillus rhamnosus: 18 reactions and 26 genes.
The model file names no subsystems; reactions are grouped by the subsystem or pathway that their identifiers have in BiGG, VMH, KEGG or MetaCyc, so a group may be only a fragment of its pathway.

1. beta-D-Glucose:NAD+ 1-oxoreductase, EC 1.1.1.118, 1.1.1.47
   NAD + beta-D-Glucose <=> NADH + H+ + Gluconolactone  (cytosol)
   Genes: 47715__SBML_DOTXSBML_DOT__peg_._849 or 47715__SBML_DOTXSBML_DOT__peg_._849

2. beta-D-Glucose:NADP+ 1-oxoreductase, EC 1.1.1.119, 1.1.1.47
   NADP + beta-D-Glucose <=> NADPH + H+ + Gluconolactone  (cytosol)
   Genes: 47715__SBML_DOTXSBML_DOT__peg_._849 or 47715__SBML_DOTXSBML_DOT__peg_._849

3. ATP:D-ribose 5-phosphotransferase, EC 2.7.1.15
   ATP + D-Ribose <=> ADP + H+ + ribose-5-phosphate  (cytosol)
   Genes: 47715__SBML_DOTXSBML_DOT__peg_._2982

4. ATP:D-ribose-5-phosphate diphosphotransferase, EC 2.7.6.1
   ATP + ribose-5-phosphate <=> AMP + H+ + PRPP  (cytosol)
   Genes: 47715__SBML_DOTXSBML_DOT__peg_._1284 or 47715__SBML_DOTXSBML_DOT__peg_._1731

5. D-Ribose 1,5-phosphomutase, EC 5.4.2.2, 5.4.2.7
   Ribose 1-phosphate <=> ribose-5-phosphate  (cytosol)
   Genes: (47715__SBML_DOTXSBML_DOT__peg_._1904 or 47715__SBML_DOTXSBML_DOT__peg_._2955) or 47715__SBML_DOTXSBML_DOT__peg_._561

6. ATP:2-dehydro-3-deoxy-D-gluconate 6-phosphotransferase, EC 2.7.1.178, 2.7.1.45
   ATP + 2-keto-3-deoxygluconate <=> ADP + H+ + 2-Keto-3-deoxy-6-phosphogluconate  (cytosol)
   Genes: 47715__SBML_DOTXSBML_DOT__peg_._270 or 47715__SBML_DOTXSBML_DOT__peg_._2990

7. 2-dehydro-3-deoxy-D-gluconate-6-phosphate D-glyceraldehyde-3-phosphate-lyase, EC 4.1.2.-, 4.1.2.14
   2-Keto-3-deoxy-6-phosphogluconate <=> Pyruvate + Glyceraldehyde3-phosphate  (cytosol)
   Genes: (47715__SBML_DOTXSBML_DOT__peg_._3010 or 47715__SBML_DOTXSBML_DOT__peg_._3011 or 47715__SBML_DOTXSBML_DOT__peg_._777 or 47715__SBML_DOTXSBML_DOT__peg_._785) and (47715__SBML_DOTXSBML_DOT__peg_._3010 or 47715__SBML_DOTXSBML_DOT__peg_._785)

8. sedoheptulose-7-phosphate:D-glyceraldehyde-3-phosphate glyceronetransferase, EC 2.2.1.2
   Glyceraldehyde3-phosphate + Sedoheptulose7-phosphate <=> D-fructose-6-phosphate + D-Erythrose4-phosphate  (cytosol)
   Genes: 47715__SBML_DOTXSBML_DOT__peg_._1053

9. 2-deoxy-D-ribose-5-phosphate acetaldehyde-lyase (D-glyceraldehyde-3-phosphate-forming), EC 4.1.2.4
   deoxyribose-5-phosphate <=> Acetaldehyde + Glyceraldehyde3-phosphate  (cytosol)
   Genes: 47715__SBML_DOTXSBML_DOT__peg_._1903 or 47715__SBML_DOTXSBML_DOT__peg_._2669

10. ATP:(R)-glycerate 2-phosphotransferase, EC 2.7.1.-, 2.7.1.165, 2.7.1.31
   ATP + Glycerate <=> ADP + H+ + 2-Phospho-D-glycerate  (cytosol)
   Genes: 47715__SBML_DOTXSBML_DOT__peg_._353

11. 2-Deoxy-D-ribose 1-phosphate 1,5-phosphomutase, EC 5.4.2.7
   deoxyribose-1-phosphate <=> deoxyribose-5-phosphate  (cytosol)
   Genes: 47715__SBML_DOTXSBML_DOT__peg_._1904 or 47715__SBML_DOTXSBML_DOT__peg_._2955

12. Deoxyribokinase, EC 2.7.1.15
   ADP + H+ + deoxyribose-5-phosphate <=> ATP + Thyminose  (cytosol)
   Genes: 47715__SBML_DOTXSBML_DOT__peg_._2982

13. ATP:D-Gluconate 6-phosphotransferase, EC 2.7.1.12
   ATP + GLCN <=> ADP + H+ + 6-Phospho-D-gluconate  (cytosol)
   Genes: 47715__SBML_DOTXSBML_DOT__peg_._1616 or 47715__SBML_DOTXSBML_DOT__peg_._1616

14. 6-Phospho-D-gluconate:NADP+ 2-oxidoreductase (decarboxylating), EC 1.1.1.351, 1.1.1.44
   NADP + 6-Phospho-D-gluconate => NADPH + CO2 + D-Ribulose5-phosphate  (cytosol)
   Genes: 47715__SBML_DOTXSBML_DOT__peg_._132 or 47715__SBML_DOTXSBML_DOT__peg_._1617

15. D-Ribulose-5-phosphate 3-epimerase, EC 5.1.3.1
   D-Ribulose5-phosphate <=> D-Xylulose5-phosphate  (cytosol)
   Genes: 47715__SBML_DOTXSBML_DOT__peg_._70 or (47715__SBML_DOTXSBML_DOT__peg_._3118 or 47715__SBML_DOTXSBML_DOT__peg_._730)

16. D-Xylulose 5-phosphate D-glyceraldehyde-3-phosphate-lyase (adding phosphate; acetyl-phosphate-forming), EC 4.1.2.22, 4.1.2.9
   Phosphate + D-Xylulose5-phosphate => H2O + Glyceraldehyde3-phosphate + Acetylphosphate  (cytosol)
   Genes: 47715__SBML_DOTXSBML_DOT__peg_._628

17. beta-D-Glucose-6-phosphate:NADP+ 1-oxoreductase, EC 1.1.1.49
   NADP + beta-D-Glucose 6-phosphate <=> NADPH + H+ + 6-phospho-D-glucono-1-5-lactone  (cytosol)
   Genes: 47715__SBML_DOTXSBML_DOT__peg_._2004

18. 6-Phospho-D-glucono-1,5-lactone lactonohydrolase, EC 3.1.1.31
   H2O + 6-phospho-D-glucono-1-5-lactone => H+ + 6-Phospho-D-gluconate  (cytosol)
   Genes: 47715__SBML_DOTXSBML_DOT__peg_._478

Subsystem: Pentose phosphate pathway